OptFlux repository model iAF1260: Methionine Metabolism
Organism: Escherichia coli str. K-12 substr. MG1655
14 reactions and 14 genes.

- L Homoserine + Succinyl CoA => CoA + O Succinyl L homoserine in the cytosol. homoserine O succinyltransferase (EC 2.3.1.46), encoded by metA.
- L Cysteine + O Succinyl L homoserine => L Cystathionine + H + Succinate in the cytosol. O succinylhomoserine lyase L cysteine (EC 4.2.99.9), encoded by metB.
- L Cystathionine + H2O => L Homocysteine + Ammonium + Pyruvate in the cytosol. cystathionine b lyase (EC 4.4.1.8), encoded by malY or metC.
- S Adenosyl L methionine + L Homocysteine => S Adenosyl L homocysteine + H + L Methionine in the cytosol. homocysteine S methyltransferase (EC 2.1.1.10), encoded by mmuM.
- S Adenosyl L homocysteine + H2O => Adenine + S Ribosyl L homocysteine in the cytosol. S adenosylhomocysteine nucleosidase (EC 3.2.2.9), encoded by mtn.
- S Ribosyl L homocysteine => 4 5 dihydroxy 2 3 pentanedione + L Homocysteine in the cytosol. S ribosylhomocysteine cleavage enzyme (EC 4.4.1.21), encoded by luxS.
- 4 5 dihydroxy 2 3 pentanedione => H2O + 4 hydroxy 5 methyl 3 2H furanone in the cytosol. 4 5 dihydroxy 2 3 pentanedione cyclization spontaneous, spontaneous (no gene).
- L Homocysteine + S Methyl L methionine => H + 2 L Methionine in the cytosol. Homocysteine Methyltransferase (EC 2.1.1.10), encoded by mmuM.
- ATP + H2O + L Methionine => S Adenosyl L methionine + Phosphate + Diphosphate in the cytosol. methionine adenosyltransferase (EC 2.5.1.6), encoded by metK.
- Hydrogen peroxide + L Methionine => H2O + L Methionine Sulfoxide in the cytosol. methionine oxidation spontaneous, spontaneous (no gene).
- L Methionine Sulfoxide + Reduced thioredoxin => H2O + L Methionine + Oxidized thioredoxin in the cytosol. L methionine S oxide reductase (EC 1.8.4.5), encoded by (msrA and trxC) or (msrA and trxA).
- Hydrogen peroxide + L Methionine => H2O + L methionine R sulfoxide in the cytosol. methionine oxidation 2 spontaneous, spontaneous (no gene).
- L methionine R sulfoxide + Reduced thioredoxin => H2O + L Methionine + Oxidized thioredoxin in the cytosol. L methionine R sulfoxide reductase (EC 1.8.4.14), encoded by (msrB and trxC) or (msrB and trxA).
- 5 Methyltetrahydrofolate + L Homocysteine => H + L Methionine + 5 6 7 8 Tetrahydrofolate in the cytosol. methionine synthase (EC 2.1.1.13), encoded by metH or metE.